Gut microbiome atlas model msp_0128: Glycolysis / Gluconeogenesis
Organism: Butyricimonas virosa (metagenomic species pangenome msp_0128)
17 reactions.
The model file names no subsystems; reactions are grouped by the subsystem or pathway that their identifiers have in BiGG, VMH, KEGG or MetaCyc, so a group may be only a fragment of its pathway.

1. ATP:oxaloacetate carboxy-lyase (transphosphorylating) (rxn00247), EC 4.1.1.49
   ATP + Oxaloacetate + H+ -> ADP + CO2 + Phosphoenolpyruvate  (cytosol)

2. ATP:pyruvate O2-phosphotransferase (rxn00148), EC 2.7.1.40
   ADP + Phosphoenolpyruvate -> ATP + Pyruvate  (cytosol)

3. pyruvate:thiamin diphosphate acetaldehydetransferase (rxn00011), EC 1.2.4.1, 2.2.1.6, 4.1.1.1
   Pyruvate + TPP + H+ -> CO2 + 2-Hydroxyethyl-ThPP  (cytosol)

4. pyruvate:ferredoxin 2-oxidoreductase (CoA-acetylating) (rxn13974), EC 1.2.7.1
   CoA + Pyruvate + 2 Oxidizedferredoxin -> CO2 + Acetyl-CoA + 2 H+ + 2 Reducedferredoxin  (cytosol)

5. Acetate:CoA ligase (ADP-forming) (rxn00172), EC 6.2.1.13
   ATP + CoA + Acetate <-> ADP + Phosphate + Acetyl-CoA  (cytosol)

6. 2-Phospho-D-glycerate hydro-lyase (rxn00459), EC 4.2.1.11
   2-Phospho-D-glycerate <-> H2O + Phosphoenolpyruvate  (cytosol)

7. Ethanol:NADP+ oxidoreductase (rxn00536), EC 1.1.1.2, 1.1.1.71
   NADP + Ethanol <-> NADPH + H+ + Acetaldehyde  (cytosol)

8. Acetaldehyde:NAD+ oxidoreductase (rxn00506), EC 1.2.1.3, 1.2.1.5
   H2O + NAD + Acetaldehyde -> NADH + Acetate + 2 H+  (cytosol)

9. Ethanol:NAD+ oxidoreductase (rxn00543), EC 1.1.1.1, 1.1.1.71
   NAD + Ethanol <-> NADH + H+ + Acetaldehyde  (cytosol)

10. alpha-D-Glucose 1-phosphate 1,6-phosphomutase (rxn00704), EC 5.4.2.2, 5.4.2.5
   Glucose-1-phosphate <-> D-glucose-6-phosphate  (cytosol)

11. alpha-D-Glucose 6-phosphate ketol-isomerase (rxn01977), EC 5.1.3.15, 5.3.1.9
   D-glucose-6-phosphate <-> beta-D-Glucose 6-phosphate  (cytosol)

12. beta-D-Glucose 6-phosphate ketol-isomerase (rxn02380), EC 5.3.1.9
   beta-D-Glucose 6-phosphate <-> D-fructose-6-phosphate  (cytosol)

13. D-Glyceraldehyde-3-phosphate ketol-isomerase (rxn00747), EC 5.3.1.1
   Glyceraldehyde3-phosphate <-> Glycerone-phosphate  (cytosol)

14. D-Glyceraldehyde-3-phosphate:NAD+ oxidoreductase(phosphorylating) (rxn00781), EC 1.2.1.12, 1.2.1.13, 1.2.1.59
   NAD + Phosphate + Glyceraldehyde3-phosphate <-> NADH + 1,3-Bisphospho-D-glycerate  (cytosol)

15. ATP:3-phospho-D-glycerate 1-phosphotransferase (rxn01100), EC 2.7.2.3
   ADP + 1,3-Bisphospho-D-glycerate -> ATP + H+ + 3-Phosphoglycerate  (cytosol)

16. 2-Phospho-D-glycerate 2,3-phosphomutase (rxn01106), EC 5.4.2.1, 5.4.2.4
   2-Phospho-D-glycerate <-> 3-Phosphoglycerate  (cytosol)

17. ATP:D-glucose 6-phosphotransferase (rxn01169), EC 2.7.1.1, 2.7.1.2
   ATP + beta-D-Glucose -> ADP + beta-D-Glucose 6-phosphate  (cytosol)